Pathway: Metabolic pathways - Aspergillus nidulans (part 2 of 10)
KEGG pathway ani01100
Organism: Aspergillus nidulans (Eukaryotes > Fungi > Ascomycetes > Eurotiomycetes)
Projected from a reference pathway through KEGG orthologs, so not all of it need apply to this organism.

De novo purine biosynthesis, PRPP + glutamine => IMP (module M00048, complete in this genome):
- Alternative to steps 6-7: Aminoimidazole ribotide <=> 1-(5-Phospho-D-ribosyl)-5-amino-4-imidazolecarboxylate. 1-(5-Phospho-D-ribosyl)-5-amino-4-imidazolecarboxylate <=> Aminoimidazole ribotide + CO2 (R04209, EC 4.1.1.21). Catalysed by phosphoribosylaminoimidazole carboxylase: ANIA_03626.
8. 1-(5-Phospho-D-ribosyl)-5-amino-4-imidazolecarboxylate <=> 1-(5'-Phosphoribosyl)-5-amino-4-(N-succinocarboxamide)-imidazole. ATP + 1-(5-Phospho-D-ribosyl)-5-amino-4-imidazolecarboxylate + L-Aspartate <=> ADP + Orthophosphate + 1-(5'-Phosphoribosyl)-5-amino-4-(N-succinocarboxamide)-imidazole (R04591, EC 6.3.2.6). Catalysed by phosphoribosylaminoimidazole-succinocarboxamide synthase: ANIA_04739.
9. 1-(5'-Phosphoribosyl)-5-amino-4-(N-succinocarboxamide)-imidazole <=> 1-(5'-Phosphoribosyl)-5-amino-4-imidazolecarboxamide. 1-(5'-Phosphoribosyl)-5-amino-4-(N-succinocarboxamide)-imidazole <=> Fumarate + 1-(5'-Phosphoribosyl)-5-amino-4-imidazolecarboxamide (R04559, EC 4.3.2.2). Catalysed by adenylosuccinate lyase: ANIA_06209.
10. 1-(5'-Phosphoribosyl)-5-amino-4-imidazolecarboxamide <=> 1-(5'-Phosphoribosyl)-5-formamido-4-imidazolecarboxamide. 10-Formyltetrahydrofolate + 1-(5'-Phosphoribosyl)-5-amino-4-imidazolecarboxamide <=> Tetrahydrofolate + 1-(5'-Phosphoribosyl)-5-formamido-4-imidazolecarboxamide (R04560, EC 2.1.2.3). Catalysed by phosphoribosylaminoimidazolecarboxamide formyltransferase / IMP cyclohydrolase: ANIA_04464.
11. 1-(5'-Phosphoribosyl)-5-formamido-4-imidazolecarboxamide <=> IMP. IMP + H2O <=> 1-(5'-Phosphoribosyl)-5-formamido-4-imidazolecarboxamide (R01127, EC 3.5.4.10). Catalysed by phosphoribosylaminoimidazolecarboxamide formyltransferase / IMP cyclohydrolase: ANIA_04464.

Glycolysis (Embden-Meyerhof pathway), glucose => pyruvate (module M00001, complete in this genome):
1. alpha-D-Glucose <=> alpha-D-Glucose 6-phosphate. ATP + alpha-D-Glucose <=> ADP + alpha-D-Glucose 6-phosphate (R01786, EC 2.7.1.1). Catalysed by hexokinase: ANIA_02638, ANIA_04255, ANIA_07459.
2. alpha-D-Glucose 6-phosphate <=> D-Fructose 6-phosphate. Reaction R13199 (ANIA_06037), as in step 9 of module M00004.
3. D-Fructose 6-phosphate <=> D-Fructose 1,6-bisphosphate. ATP + D-Fructose 6-phosphate <=> ADP + D-Fructose 1,6-bisphosphate (R00756, EC 2.7.1.11). Catalysed by 6-phosphofructokinase 1: ANIA_03223.
4. D-Fructose 1,6-bisphosphate <=> Glycerone phosphate + D-Glyceraldehyde 3-phosphate (R01068, EC 4.1.2.13). Catalysed by fructose-bisphosphate aldolase, class II: ANIA_01888, ANIA_02334, ANIA_02875.
5. Glycerone phosphate <=> D-Glyceraldehyde 3-phosphate. D-Glyceraldehyde 3-phosphate <=> Glycerone phosphate (R01015, EC 5.3.1.1). Catalysed by triosephosphate isomerase (TIM): ANIA_05908, ANIA_06900.
6. D-Glyceraldehyde 3-phosphate <=> 3-Phospho-D-glyceroyl phosphate. D-Glyceraldehyde 3-phosphate + Orthophosphate + NAD+ <=> 3-Phospho-D-glyceroyl phosphate + NADH + H+ (R01061, EC 1.2.1.12). Catalysed by glyceraldehyde 3-phosphate dehydrogenase (phosphorylating): ANIA_02583, ANIA_08041.
7. 3-Phospho-D-glyceroyl phosphate <=> 3-Phospho-D-glycerate. ATP + 3-Phospho-D-glycerate <=> ADP + 3-Phospho-D-glyceroyl phosphate (R01512, EC 2.7.2.3). Catalysed by phosphoglycerate kinase: ANIA_01246.
8. 3-Phospho-D-glycerate <=> 2-Phospho-D-glycerate. 2-Phospho-D-glycerate <=> 3-Phospho-D-glycerate (R01518, EC 5.4.2.12). Catalysed by 2,3-bisphosphoglycerate-independent phosphoglycerate mutase: ANIA_03059.
9. 2-Phospho-D-glycerate <=> Phosphoenolpyruvate. 2-Phospho-D-glycerate <=> Phosphoenolpyruvate + H2O (R00658, EC 4.2.1.11). Catalysed by enolase 1/2/3: ANIA_05746.
10. Phosphoenolpyruvate <=> Pyruvate. ATP + Pyruvate <=> ADP + Phosphoenolpyruvate (R00200, EC 2.7.1.40). Catalysed by pyruvate kinase: ANIA_05210.

Methionine biosynthesis, aspartate => homoserine => methionine (module M00017, complete in this genome):
1. L-Aspartate <=> 4-Phospho-L-aspartate. ATP + L-Aspartate <=> ADP + 4-Phospho-L-aspartate (R00480, EC 2.7.2.4). Catalysed by aspartate kinase: ANIA_08859.
2. 4-Phospho-L-aspartate <=> L-Aspartate 4-semialdehyde. L-Aspartate 4-semialdehyde + Orthophosphate + NADP+ <=> 4-Phospho-L-aspartate + NADPH + H+ (R02291, EC 1.2.1.11). Catalysed by aspartate-semialdehyde dehydrogenase: ANIA_04793.
3. L-Aspartate 4-semialdehyde <=> L-Homoserine. L-Homoserine + NAD+ <=> L-Aspartate 4-semialdehyde + NADH + H+ (R01773, EC 1.1.1.3). Catalysed by homoserine dehydrogenase: ANIA_02882. Alternatively: L-Homoserine + NADP+ <=> L-Aspartate 4-semialdehyde + NADPH + H+ (R01775, EC 1.1.1.3). Catalysed by homoserine dehydrogenase: ANIA_02882.
4. L-Homoserine <=> O-Succinyl-L-homoserine. Succinyl-CoA + L-Homoserine <=> CoA + O-Succinyl-L-homoserine (R01777, EC 2.3.1.46). Catalysed by homoserine O-acetyltransferase/O-succinyltransferase: ANIA_02229.
5. O-Succinyl-L-homoserine <=> L-Cystathionine. O-Succinyl-L-homoserine + L-Cysteine <=> L-Cystathionine + Succinate (R03260, EC 2.5.1.48). Catalysed by cystathionine gamma-synthase: ANIA_03456.
6. From the product of step 3: L-Homoserine <=> O-Phospho-L-homoserine. ATP + L-Homoserine <=> ADP + O-Phospho-L-homoserine (R01771, EC 2.7.1.39). Catalysed by homoserine kinase: ANIA_08843.
7. O-Phospho-L-homoserine <=> L-Cystathionine. Reaction R13363. No gene is listed for this step.
8. L-Cystathionine <=> L-Homocysteine. L-Cystathionine + H2O <=> L-Homocysteine + Ammonia + Pyruvate (R01286, EC 4.4.1.13). Catalysed by cysteine-S-conjugate beta-lyase: metG (ANIA_07051).
9. L-Homocysteine <=> L-Methionine. 5-Methyltetrahydropteroyltri-L-glutamate + L-Homocysteine <=> Tetrahydropteroyltri-L-glutamate + L-Methionine (R04405, EC 2.1.1.14). Catalysed by 5-methyltetrahydropteroyltriglutamate--homocysteine methyltransferase: ANIA_04443.

Deoxyribonucleotide biosynthesis, ADP/GDP/CDP/UDP => dATP/dGTP/dCTP/dUTP (module M00053, complete in this genome):
1. ADP <=> dADP. dADP + Thioredoxin disulfide + H2O <=> Thioredoxin + ADP (R02017, EC 1.17.4.1). Catalysed by ribonucleoside-diphosphate reductase subunit M1: ANIA_04380; ribonucleoside-diphosphate reductase subunit M2: ANIA_00067.
2. dADP <=> dATP. ATP + dADP <=> ADP + dATP (R01137, EC 2.7.4.6). Catalysed by nucleoside-diphosphate kinase: ANIA_08216.
3. New starting compound: GDP <=> dGDP. dGDP + Thioredoxin disulfide + H2O <=> GDP + Thioredoxin (R02019, EC 1.17.4.1). Catalysed by ribonucleoside-diphosphate reductase subunit M1: ANIA_04380; ribonucleoside-diphosphate reductase subunit M2: ANIA_00067.
4. dGDP <=> dGTP. ATP + dGDP <=> ADP + dGTP (R01857, EC 2.7.4.6). Catalysed by nucleoside-diphosphate kinase: ANIA_08216.
5. New starting compound: CDP <=> dCDP. dCDP + Thioredoxin disulfide + H2O <=> Thioredoxin + CDP (R02024, EC 1.17.4.1). Catalysed by ribonucleoside-diphosphate reductase subunit M1: ANIA_04380; ribonucleoside-diphosphate reductase subunit M2: ANIA_00067.
6. dCDP <=> dCTP. ATP + dCDP <=> ADP + dCTP (R02326, EC 2.7.4.6). Catalysed by nucleoside-diphosphate kinase: ANIA_08216.
7. New starting compound: UDP <=> dUDP. dUDP + Thioredoxin disulfide + H2O <=> Thioredoxin + UDP (R02018, EC 1.17.4.1). Catalysed by ribonucleoside-diphosphate reductase subunit M1: ANIA_04380; ribonucleoside-diphosphate reductase subunit M2: ANIA_00067.
8. dUDP <=> dUTP. ATP + dUDP <=> ADP + dUTP (R02331, EC 2.7.4.6). Catalysed by nucleoside-diphosphate kinase: ANIA_08216.

Citrate cycle, first carbon oxidation, oxaloacetate => 2-oxoglutarate (module M00010, complete in this genome):
1. Oxaloacetate + Acetyl-CoA <=> Citrate. Citrate + CoA <=> Acetyl-CoA + H2O + Oxaloacetate (R00351, EC 2.3.3.1, 2.3.3.5). Catalysed by citrate synthase: ANIA_06650, ANIA_08275, ANIA_10973.
2. Citrate <=> Isocitrate. Citrate <=> cis-Aconitate + H2O (R01325, EC 4.2.1.3). Catalysed by aconitate hydratase: ANIA_05300, ANIA_05525. Then: Isocitrate <=> cis-Aconitate + H2O (R01900, EC 4.2.1.3). Catalysed by aconitate hydratase: ANIA_05300, ANIA_05525. Alternatively: Citrate <=> Isocitrate (R01324, EC 4.2.1.3). Catalysed by aconitate hydratase: ANIA_05300, ANIA_05525.
3. Isocitrate <=> 2-Oxoglutarate. Isocitrate + NADP+ <=> Oxalosuccinate + NADPH + H+ (R01899, EC 1.1.1.42). Catalysed by isocitrate dehydrogenase: ANIA_02999. Then: Oxalosuccinate <=> 2-Oxoglutarate + CO2 (R00268, EC 1.1.1.42). Catalysed by isocitrate dehydrogenase: ANIA_02999. Alternatively: Isocitrate + NADP+ <=> 2-Oxoglutarate + CO2 + NADPH + H+ (R00267, EC 1.1.1.42). Catalysed by isocitrate dehydrogenase: ANIA_02999. Alternatively: Isocitrate + NAD+ <=> 2-Oxoglutarate + CO2 + NADH + H+ (R00709, EC 1.1.1.41). Catalysed by isocitrate dehydrogenase (NAD+): ANIA_01003, ANIA_05790.

Gluconeogenesis, oxaloacetate => fructose-6P (module M00003, complete in this genome):
1. Oxaloacetate <=> Phosphoenolpyruvate. ATP + Oxaloacetate <=> ADP + Phosphoenolpyruvate + CO2 (R00341, EC 4.1.1.49). Catalysed by phosphoenolpyruvate carboxykinase (ATP): ANIA_01918.
2. Phosphoenolpyruvate <=> 2-Phospho-D-glycerate. Reaction R00658 (ANIA_05746), as in step 9 of module M00001.
3. 2-Phospho-D-glycerate <=> 3-Phospho-D-glycerate. Reaction R01518 (ANIA_03059), as in step 8 of module M00001.
4. 3-Phospho-D-glycerate <=> 3-Phospho-D-glyceroyl phosphate. Reaction R01512 (ANIA_01246), as in step 7 of module M00001.
5. 3-Phospho-D-glyceroyl phosphate <=> D-Glyceraldehyde 3-phosphate. Reaction R01061 (ANIA_02583, ANIA_08041), as in step 6 of module M00001.
6. D-Glyceraldehyde 3-phosphate <=> Glycerone phosphate. Reaction R01015 (ANIA_05908, ANIA_06900), as in step 5 of module M00001.
7. Glycerone phosphate + D-Glyceraldehyde 3-phosphate <=> D-Fructose 1,6-bisphosphate. Reaction R01068 (ANIA_01888, ANIA_02334, ANIA_02875), as in step 4 of module M00001.
8. D-Fructose 1,6-bisphosphate <=> D-Fructose 6-phosphate. D-Fructose 1,6-bisphosphate + H2O <=> D-Fructose 6-phosphate + Orthophosphate (R00762, EC 3.1.3.11). Catalysed by fructose-1,6-bisphosphatase I: ANIA_05604.

Shikimate pathway, phosphoenolpyruvate + erythrose-4P => chorismate (module M00022, complete in this genome):
1. Phosphoenolpyruvate + D-Erythrose 4-phosphate <=> 2-Dehydro-3-deoxy-D-arabino-heptonate 7-phosphate. Phosphoenolpyruvate + D-Erythrose 4-phosphate + H2O <=> 2-Dehydro-3-deoxy-D-arabino-heptonate 7-phosphate + Orthophosphate (R01826, EC 2.5.1.54). Catalysed by 3-deoxy-7-phosphoheptulonate synthase: ANIA_00354, ANIA_01673, ANIA_05701.
2. 2-Dehydro-3-deoxy-D-arabino-heptonate 7-phosphate <=> 3-Dehydroquinate. 2-Dehydro-3-deoxy-D-arabino-heptonate 7-phosphate <=> 3-Dehydroquinate + Orthophosphate (R03083, EC 4.2.3.4). Catalysed by 3-dehydroquinate synthase: ANIA_06403; pentafunctional AROM polypeptide: ANIA_00708.
3. 3-Dehydroquinate <=> 3-Dehydroshikimate. 3-Dehydroquinate <=> 3-Dehydroshikimate + H2O (R03084, EC 4.2.1.10). Catalysed by 3-dehydroquinate dehydratase I: ANIA_10544; 3-dehydroquinate dehydratase II: ANIA_01135; pentafunctional AROM polypeptide: ANIA_00708.
4. 3-Dehydroshikimate <=> Shikimate. Shikimate + NADP+ <=> 3-Dehydroshikimate + NADPH + H+ (R02413, EC 1.1.1.25). Catalysed by pentafunctional AROM polypeptide: ANIA_00708.
5. Shikimate <=> Shikimate 3-phosphate. ATP + Shikimate <=> ADP + Shikimate 3-phosphate (R02412, EC 2.7.1.71). Catalysed by pentafunctional AROM polypeptide: ANIA_00708.
6. Shikimate 3-phosphate <=> 5-O-(1-Carboxyvinyl)-3-phosphoshikimate. Phosphoenolpyruvate + Shikimate 3-phosphate <=> Orthophosphate + 5-O-(1-Carboxyvinyl)-3-phosphoshikimate (R03460, EC 2.5.1.19). Catalysed by pentafunctional AROM polypeptide: ANIA_00708.
7. 5-O-(1-Carboxyvinyl)-3-phosphoshikimate <=> Chorismate. 5-O-(1-Carboxyvinyl)-3-phosphoshikimate <=> Chorismate + Orthophosphate (R01714, EC 4.2.3.5). Catalysed by chorismate synthase: ANIA_05731.

Ubiquinone biosynthesis, eukaryotes, 4-hydroxybenzoate + polyprenyl-PP => ubiquinone (module M00128, complete in this genome):
1. 4-Hydroxybenzoate + all-trans-Polyprenyl diphosphate <=> 4-Hydroxy-3-polyprenylbenzoate. all-trans-Polyprenyl diphosphate + 4-Hydroxybenzoate <=> 4-Hydroxy-3-polyprenylbenzoate + Diphosphate (R05000, EC 2.5.1.39). Catalysed by 4-hydroxybenzoate polyprenyltransferase: ANIA_09259.
2. 4-Hydroxy-3-polyprenylbenzoate <=> 3,4-Dihydroxy-5-polyprenylbenzoate. 4-Hydroxy-3-polyprenylbenzoate + 2 Reduced [2Fe-2S] ferredoxin + Oxygen + 2 H+ <=> 3,4-Dihydroxy-5-polyprenylbenzoate + 2 Oxidized [2Fe-2S] ferredoxin + H2O (R08770, EC 1.14.15.45). Catalysed by 4-hydroxy-3-polyprenylbenzoate 5-hydroxylase / 2-methoxy-6-polyprenylphenol 4-hydroxylase: ANIA_03586.
3. 3,4-Dihydroxy-5-polyprenylbenzoate <=> 3-Methoxy-4-hydroxy-5-polyprenylbenzoate. 3,4-Dihydroxy-5-polyprenylbenzoate + S-Adenosyl-L-methionine <=> 3-Methoxy-4-hydroxy-5-polyprenylbenzoate + S-Adenosyl-L-homocysteine (R08771, EC 2.1.1.114). Catalysed by polyprenyldihydroxybenzoate methyltransferase / 3-demethylubiquinol 3-O-methyltransferase: ANIA_01999.
4. 3-Methoxy-4-hydroxy-5-polyprenylbenzoate <=> 2-Polyprenyl-6-methoxyphenol. 3-Methoxy-4-hydroxy-5-polyprenylbenzoate <=> 2-Polyprenyl-6-methoxyphenol + CO2 (R08772, EC 4.1.1.130). Catalysed by 4-hydroxy-3-methoxy-5-polyprenylbenzoate decarboxylase: ANIA_04757.
5. 2-Polyprenyl-6-methoxyphenol <=> 2-Methoxy-6-all-trans-polyprenyl-1,4-benzoquinol. 2-Polyprenyl-6-methoxyphenol + 2 Reduced [2Fe-2S] ferredoxin + Oxygen + 2 H+ <=> 2-Methoxy-6-all-trans-polyprenyl-1,4-benzoquinol + 2 Oxidized [2Fe-2S] ferredoxin + H2O (R13426, EC 1.14.15.46). Catalysed by 4-hydroxy-3-polyprenylbenzoate 5-hydroxylase / 2-methoxy-6-polyprenylphenol 4-hydroxylase: ANIA_03586.
6. 2-Methoxy-6-all-trans-polyprenyl-1,4-benzoquinol <=> 5-Methoxy-2-methyl-3-(all-trans-polyprenyl)benzene-1,4-diol. S-Adenosyl-L-methionine + 2-Methoxy-6-all-trans-polyprenyl-1,4-benzoquinol <=> S-Adenosyl-L-homocysteine + 5-Methoxy-2-methyl-3-(all-trans-polyprenyl)benzene-1,4-diol (R09737, EC 2.1.1.201). Catalysed by 2-methoxy-6-polyprenyl-1,4-benzoquinol methylase: ANIA_01743.
7. 5-Methoxy-2-methyl-3-(all-trans-polyprenyl)benzene-1,4-diol => 2-Polyprenyl-3-methyl-6-methoxy-1,4-benzoquinone. Reaction R13456. No gene is listed for this step.
8. 2-Polyprenyl-3-methyl-6-methoxy-1,4-benzoquinone <=> 2-Polyprenyl-3-methyl-5-hydroxy-6-methoxy-1,4-benzoquinone. 2-Polyprenyl-3-methyl-6-methoxy-1,4-benzoquinone + NADH + Oxygen <=> 2-Polyprenyl-3-methyl-5-hydroxy-6-methoxy-1,4-benzoquinone + NAD+ + H2O (R13408, EC 1.14.13.253). Catalysed by 3-demethoxyubiquinone 3-hydroxylase (NADH): ANIA_04569.
9. 2-Polyprenyl-3-methyl-5-hydroxy-6-methoxy-1,4-benzoquinone <=> Ubiquinone. 2-Polyprenyl-3-methyl-5-hydroxy-6-methoxy-1,4-benzoquinone + S-Adenosyl-L-methionine <=> Ubiquinone + S-Adenosyl-L-homocysteine (R08781, EC 2.1.1.64). Catalysed by polyprenyldihydroxybenzoate methyltransferase / 3-demethylubiquinol 3-O-methyltransferase: ANIA_01999.

C5 isoprenoid biosynthesis, mevalonate pathway (module M00095, complete in this genome):
1. Acetyl-CoA <=> Acetoacetyl-CoA. Reaction R00238 (ANIA_01409, ANIA_10512, ANIA_04009, ANIA_05646, ANIA_05698), as in step 28 of module M00087.
2. Acetoacetyl-CoA + Acetyl-CoA <=> (S)-3-Hydroxy-3-methylglutaryl-CoA. (S)-3-Hydroxy-3-methylglutaryl-CoA + CoA <=> Acetyl-CoA + H2O + Acetoacetyl-CoA (R01978, EC 2.3.3.10). Catalysed by hydroxymethylglutaryl-CoA synthase: ANIA_04923.
3. (S)-3-Hydroxy-3-methylglutaryl-CoA <=> (R)-Mevalonate. (R)-Mevalonate + CoA + 2 NADP+ <=> (S)-3-Hydroxy-3-methylglutaryl-CoA + 2 NADPH + 2 H+ (R02082, EC 1.1.1.34). Catalysed by hydroxymethylglutaryl-CoA reductase (NADPH): ANIA_01593, ANIA_03817.
4. (R)-Mevalonate <=> (R)-5-Phosphomevalonate. ATP + (R)-Mevalonate <=> ADP + (R)-5-Phosphomevalonate (R02245, EC 2.7.1.36). Catalysed by mevalonate kinase: ANIA_03869.
5. (R)-5-Phosphomevalonate <=> (R)-5-Diphosphomevalonate. ATP + (R)-5-Phosphomevalonate <=> ADP + (R)-5-Diphosphomevalonate (R03245, EC 2.7.4.2). Catalysed by phosphomevalonate kinase: ANIA_02311.
6. (R)-5-Diphosphomevalonate <=> Isopentenyl diphosphate. ATP + (R)-5-Diphosphomevalonate <=> ADP + Orthophosphate + Isopentenyl diphosphate + CO2 (R01121, EC 4.1.1.33). Catalysed by diphosphomevalonate decarboxylase: ANIA_04414.
7. Isopentenyl diphosphate <=> Dimethylallyl diphosphate (R01123, EC 5.3.3.2). Catalysed by isopentenyl-diphosphate Delta-isomerase: ANIA_00579.

Tryptophan biosynthesis, chorismate => tryptophan (module M00023, complete in this genome):
1. Chorismate <=> Anthranilate. Chorismate + Ammonia <=> Anthranilate + Pyruvate + H2O (R00985, EC 4.1.3.27). Catalysed by anthranilate synthase component I: ANIA_03695; anthranilate synthase / indole-3-glycerol phosphate synthase / phosphoribosylanthranilate isomerase: trpC (ANIA_00648). Alternatively: Chorismate + L-Glutamine <=> Anthranilate + Pyruvate + L-Glutamate (R00986, EC 4.1.3.27). Catalysed by anthranilate synthase component I: ANIA_03695; anthranilate synthase / indole-3-glycerol phosphate synthase / phosphoribosylanthranilate isomerase: trpC.
2. Anthranilate <=> N-(5-Phospho-D-ribosyl)anthranilate. N-(5-Phospho-D-ribosyl)anthranilate + Diphosphate <=> Anthranilate + 5-Phospho-alpha-D-ribose 1-diphosphate (R01073, EC 2.4.2.18). Catalysed by anthranilate phosphoribosyltransferase: ANIA_03634.
3. N-(5-Phospho-D-ribosyl)anthranilate <=> 1-(2-Carboxyphenylamino)-1-deoxy-D-ribulose 5-phosphate (R03509, EC 5.3.1.24). Catalysed by anthranilate synthase / indole-3-glycerol phosphate synthase / phosphoribosylanthranilate isomerase: trpC.
4. 1-(2-Carboxyphenylamino)-1-deoxy-D-ribulose 5-phosphate <=> Indoleglycerol phosphate. 1-(2-Carboxyphenylamino)-1-deoxy-D-ribulose 5-phosphate <=> Indoleglycerol phosphate + CO2 + H2O (R03508, EC 4.1.1.48). Catalysed by anthranilate synthase / indole-3-glycerol phosphate synthase / phosphoribosylanthranilate isomerase: trpC.
5. Indoleglycerol phosphate <=> L-Tryptophan. L-Serine + Indoleglycerol phosphate <=> L-Tryptophan + D-Glyceraldehyde 3-phosphate + H2O (R02722, EC 4.2.1.20). Catalysed by tryptophan synthase: ANIA_05444, ANIA_06231.

Ornithine biosynthesis, glutamate => ornithine (module M00028, complete in this genome):
1. L-Glutamate <=> N-Acetyl-L-glutamate. Acetyl-CoA + L-Glutamate <=> CoA + N-Acetyl-L-glutamate (R00259, EC 2.3.1.1). Catalysed by amino-acid N-acetyltransferase: ANIA_05867; glutamate N-acetyltransferase / amino-acid N-acetyltransferase: ANIA_07722.
2. N-Acetyl-L-glutamate <=> N-Acetyl-L-glutamate 5-phosphate. ATP + N-Acetyl-L-glutamate <=> ADP + N-Acetyl-L-glutamate 5-phosphate (R02649, EC 2.7.2.8). Catalysed by N-acetyl-gamma-glutamyl-phosphate reductase / acetylglutamate kinase: ANIA_08770.
3. N-Acetyl-L-glutamate 5-phosphate <=> N-Acetyl-L-glutamate 5-semialdehyde. N-Acetyl-L-glutamate 5-semialdehyde + Orthophosphate + NADP+ <=> N-Acetyl-L-glutamate 5-phosphate + NADPH + H+ (R03443, EC 1.2.1.38). Catalysed by N-acetyl-gamma-glutamyl-phosphate reductase / acetylglutamate kinase: ANIA_08770.
4. N-Acetyl-L-glutamate 5-semialdehyde <=> N-Acetylornithine. N-Acetylornithine + 2-Oxoglutarate <=> N-Acetyl-L-glutamate 5-semialdehyde + L-Glutamate (R02283, EC 2.6.1.11). Catalysed by acetylornithine aminotransferase: ANIA_01150.
5. N-Acetylornithine <=> L-Ornithine. N-Acetylornithine + H2O <=> Acetate + L-Ornithine (R00669, EC 3.5.1.16). Catalysed by acetylornithine deacetylase: ANIA_05749. Alternatively: N-Acetylornithine + L-Glutamate <=> L-Ornithine + N-Acetyl-L-glutamate (R02282, EC 2.3.1.35). Catalysed by glutamate N-acetyltransferase / amino-acid N-acetyltransferase: ANIA_07722.

De novo pyrimidine biosynthesis, glutamine (+ PRPP) => UMP (module M00051, complete in this genome):
1. L-Glutamine <=> Carbamoyl phosphate. 2 ATP + L-Glutamine + HCO3- + H2O <=> 2 ADP + Orthophosphate + L-Glutamate + Carbamoyl phosphate (R00575, EC 6.3.5.5). Catalysed by carbamoyl-phosphate synthase large subunit: ANIA_05999; carbamoyl-phosphate synthase small subunit: ANIA_02243; carbamoyl-phosphate synthase / aspartate carbamoyltransferase: ANIA_00565.
2. Carbamoyl phosphate <=> N-Carbamoyl-L-aspartate. Carbamoyl phosphate + L-Aspartate <=> Orthophosphate + N-Carbamoyl-L-aspartate (R01397, EC 2.1.3.2). Catalysed by carbamoyl-phosphate synthase / aspartate carbamoyltransferase: ANIA_00565.
3. N-Carbamoyl-L-aspartate <=> (S)-Dihydroorotate. (S)-Dihydroorotate + H2O <=> N-Carbamoyl-L-aspartate (R01993, EC 3.5.2.3). Catalysed by dihydroorotase: ANIA_10131.
4. (S)-Dihydroorotate <=> Orotate. (S)-Dihydroorotate + Quinone <=> Orotate + Hydroquinone (R01868, EC 1.3.5.2). Catalysed by dihydroorotate dehydrogenase: ANIA_05909.
5. Orotate + 5-Phospho-alpha-D-ribose 1-diphosphate <=> Orotidine 5'-phosphate. Orotidine 5'-phosphate + Diphosphate <=> Orotate + 5-Phospho-alpha-D-ribose 1-diphosphate (R01870, EC 2.4.2.10). Catalysed by orotate phosphoribosyltransferase: ANIA_05884.
6. Orotidine 5'-phosphate <=> UMP. Orotidine 5'-phosphate <=> UMP + CO2 (R00965, EC 4.1.1.23). Catalysed by orotidine-5'-phosphate decarboxylase: pyrG (ANIA_06157).

Glyoxylate cycle (module M00012, complete in this genome):
1. Acetyl-CoA + Oxaloacetate <=> Citrate. Reaction R00351 (ANIA_06650, ANIA_08275, ANIA_10973), as in step 1 of module M00010.
2. Citrate <=> cis-Aconitate. Reaction R01325 (ANIA_05300, ANIA_05525), as in step 2 of module M00010.
3. cis-Aconitate <=> Isocitrate. Reaction R01900 (ANIA_05300, ANIA_05525), as in step 2 of module M00010.
4. Isocitrate <=> Glyoxylate. Isocitrate <=> Succinate + Glyoxylate (R00479, EC 4.1.3.1). Catalysed by isocitrate/methylisocitrate lyase: ANIA_05634, ANIA_08755.
5. Acetyl-CoA + Glyoxylate <=> (S)-Malate. (S)-Malate + CoA <=> Acetyl-CoA + H2O + Glyoxylate (R00472, EC 2.3.3.9). Catalysed by malate synthase: ANIA_06653.
6. (S)-Malate <=> Oxaloacetate. (S)-Malate + NAD+ <=> Oxaloacetate + NADH + H+ (R00342, EC 1.1.1.37). Catalysed by malate dehydrogenase: ANIA_05031, ANIA_06499, ANIA_06717.

Malonate semialdehyde pathway, propanoyl-CoA => acetyl-CoA (module M00013, complete in this genome):
1. Propanoyl-CoA <=> Propenoyl-CoA. Propanoyl-CoA + Oxygen <=> Propenoyl-CoA + Hydrogen peroxide (R12356, EC 1.3.3.6). Catalysed by acyl-CoA oxidase: ANIA_06752.
2. Propenoyl-CoA <=> 3-Hydroxypropionyl-CoA. 3-Hydroxypropionyl-CoA <=> Propenoyl-CoA + H2O (R03045, EC 4.2.1.17, 4.2.1.-). Catalysed by enoyl-CoA hydratase: ANIA_05916, ANIA_09128; multifunctional beta-oxidation protein: ANIA_07111.
3. 3-Hydroxypropionyl-CoA <=> 3-Hydroxypropanoate. 3-Hydroxypropanoate + CoA <=> 3-Hydroxypropionyl-CoA + H2O (R03158, EC 3.1.2.4). Catalysed by 3-hydroxyisobutyryl-CoA hydrolase: ANIA_06844.
4. 3-Hydroxypropanoate <=> 3-Oxopropanoate. 3-Hydroxypropanoate + NAD+ <=> 3-Oxopropanoate + NADH + H+ (R01608, EC 1.1.1.59). Catalysed by 3-hydroxyisobutyrate/3-hydroxypropionate dehydrogenase: ANIA_00593.
5. 3-Oxopropanoate <=> Acetyl-CoA. 3-Oxopropanoate + CoA + NAD+ <=> Acetyl-CoA + CO2 + NADH + H+ (R00705, EC 1.2.1.18, 1.2.1.27). Catalysed by malonate-semialdehyde dehydrogenase (acetylating) / methylmalonate-semialdehyde dehydrogenase: ANIA_03591. Alternatively: 3-Oxopropanoate + CoA + NADP+ <=> Acetyl-CoA + CO2 + NADPH + H+ (R00706, EC 1.2.1.18). Catalysed by malonate-semialdehyde dehydrogenase (acetylating) / methylmalonate-semialdehyde dehydrogenase: ANIA_03591.

Pyrimidine deoxyribonucleotide biosynthesis, UDP => dTTP (module M00938, complete in this genome):
1. UDP <=> dUDP. Reaction R02018 (ANIA_04380, ANIA_00067), as in step 7 of module M00053.
2. dUDP <=> dUTP. Reaction R02331 (ANIA_08216), as in step 8 of module M00053.
3. dUTP <=> dUMP. dUTP + H2O <=> dUMP + Diphosphate (R02100, EC 3.6.1.23). Catalysed by dUTP diphosphatase: ANIA_00271.
4. dUMP <=> dTMP. dUMP + 5,10-Methylenetetrahydrofolate <=> Dihydrofolate + dTMP (R02101, EC 2.1.1.45). Catalysed by thymidylate synthase: ANIA_07028.
5. dTMP <=> dTDP. ATP + dTMP <=> ADP + dTDP (R02094, EC 2.7.4.9). Catalysed by dTMP kinase: ANIA_08213.
6. dTDP <=> dTTP. ATP + dTDP <=> ADP + dTTP (R02093, EC 2.7.4.6). Catalysed by nucleoside-diphosphate kinase: ANIA_08216.

Pyrimidine ribonucleotide biosynthesis, UMP => UDP/UTP,CDP/CTP (module M00052, complete in this genome):
1. UMP <=> UDP. ATP + UMP <=> ADP + UDP (R00158, EC 2.7.4.14). Catalysed by UMP-CMP kinase: ANIA_04258.
2. UDP <=> UTP. ATP + UDP <=> ADP + UTP (R00156, EC 2.7.4.6). Catalysed by nucleoside-diphosphate kinase: ANIA_08216.
3. UTP <=> CTP. ATP + UTP + Ammonia <=> ADP + Orthophosphate + CTP (R00571, EC 6.3.4.2). Catalysed by CTP synthase: ANIA_00490. Alternatively: ATP + UTP + L-Glutamine + H2O <=> ADP + Orthophosphate + CTP + L-Glutamate (R00573, EC 6.3.4.2). Catalysed by CTP synthase: ANIA_00490.
4. CTP <=> CDP. ATP + CDP <=> ADP + CTP (R00570, EC 2.7.4.6). Catalysed by nucleoside-diphosphate kinase: ANIA_08216.

C1-unit interconversion, eukaryotes (module M00141, complete in this genome):
1. Tetrahydrofolate <=> 5,10-Methylenetetrahydrofolate. 5,10-Methylenetetrahydrofolate + Glycine + H2O <=> Tetrahydrofolate + L-Serine (R00945, EC 2.1.2.1). Catalysed by glycine hydroxymethyltransferase: ANIA_03058, ANIA_10745.
2. 5,10-Methylenetetrahydrofolate <=> 5,10-Methenyltetrahydrofolate. 5,10-Methylenetetrahydrofolate + NADP+ <=> 5,10-Methenyltetrahydrofolate + NADPH (R01220, EC 1.5.1.5). Catalysed by methylenetetrahydrofolate dehydrogenase (NADP+) / methenyltetrahydrofolate cyclohydrolase / formyltetrahydrofolate synthetase: ANIA_02998. Alternatively: 5,10-Methylenetetrahydrofolate + NAD+ <=> 5,10-Methenyltetrahydrofolate + NADH (R01218, EC 1.5.1.15). Catalysed by methylenetetrahydrofolate dehydrogenase (NAD+): ANIA_01524.
3. 5,10-Methenyltetrahydrofolate <=> 10-Formyltetrahydrofolate. 5,10-Methenyltetrahydrofolate + H2O <=> 10-Formyltetrahydrofolate + H+ (R01655, EC 3.5.4.9). Catalysed by methylenetetrahydrofolate dehydrogenase (NADP+) / methenyltetrahydrofolate cyclohydrolase / formyltetrahydrofolate synthetase: ANIA_02998.
4. 10-Formyltetrahydrofolate <=> Tetrahydrofolate. Tetrahydrofolate + Formate + ATP <=> ADP + Orthophosphate + 10-Formyltetrahydrofolate (R00943, EC 6.3.4.3). Catalysed by methylenetetrahydrofolate dehydrogenase (NADP+) / methenyltetrahydrofolate cyclohydrolase / formyltetrahydrofolate synthetase: ANIA_02998.

Tyrosine degradation, tyrosine => homogentisate (module M00044, complete in this genome):
1. L-Tyrosine <=> 3-(4-Hydroxyphenyl)pyruvate. L-Tyrosine + 2-Oxoglutarate <=> 3-(4-Hydroxyphenyl)pyruvate + L-Glutamate (R00734, EC 2.6.1.1, 2.6.1.5, 2.6.1.57, 2.6.1.9). Catalysed by histidinol-phosphate aminotransferase: ANIA_00717; aromatic amino acid aminotransferase I / 2-aminoadipate transaminase: ANIA_04156, ANIA_06338; aspartate aminotransferase, cytoplasmic: ANIA_06048, ANIA_08709; aspartate aminotransferase, mitochondrial: ANIA_01993.
2. 3-(4-Hydroxyphenyl)pyruvate <=> Homogentisate. 3-(4-Hydroxyphenyl)pyruvate + Oxygen <=> Homogentisate + CO2 (R02521, EC 1.13.11.27). Catalysed by 4-hydroxyphenylpyruvate dioxygenase: ANIA_01899.
3. Homogentisate <=> 4-Maleylacetoacetate. Homogentisate + Oxygen <=> 4-Maleylacetoacetate (R02519, EC 1.13.11.5). Catalysed by homogentisate 1,2-dioxygenase: ANIA_01897, ANIA_04012, ANIA_06390.
4. 4-Maleylacetoacetate <=> 4-Fumarylacetoacetate (R03181, EC 5.2.1.2). Catalysed by maleylacetoacetate isomerase: ANIA_01895.
5. 4-Fumarylacetoacetate <=> Acetoacetate + Fumarate. Acetoacetate + Fumarate <=> 4-Fumarylacetoacetate + H2O (R01364, EC 3.7.1.2). Catalysed by fumarylacetoacetase: ANIA_01896, ANIA_08108.

Biotin biosynthesis, pimeloyl-ACP/CoA => biotin (module M00123, complete in this genome):
1. Pimeloyl-[acyl-carrier protein] <=> 8-Amino-7-oxononanoate. Pimeloyl-[acyl-carrier protein] + L-Alanine <=> 8-Amino-7-oxononanoate + Acyl-carrier protein + CO2 (R10124, EC 2.3.1.47). Catalysed by 8-amino-7-oxononanoate synthase: ANIA_06645.
2. New starting compound: Pimeloyl-CoA <=> 8-Amino-7-oxononanoate. Pimeloyl-CoA + L-Alanine <=> 8-Amino-7-oxononanoate + CoA + CO2 (R03210, EC 2.3.1.47). Catalysed by 8-amino-7-oxononanoate synthase: ANIA_06645.
3. 8-Amino-7-oxononanoate <=> 7,8-Diaminononanoate. S-Adenosyl-L-methionine + 8-Amino-7-oxononanoate <=> S-Adenosyl-4-methylthio-2-oxobutanoate + 7,8-Diaminononanoate (R03231, EC 2.6.1.62). Catalysed by bifunctional dethiobiotin synthetase / spermidine---8-amino-7-oxononanoate transaminase: biA (ANIA_06644).
4. 7,8-Diaminononanoate <=> Dethiobiotin. ATP + 7,8-Diaminononanoate + CO2 <=> ADP + Orthophosphate + Dethiobiotin (R03182, EC 6.3.3.3). Catalysed by bifunctional dethiobiotin synthetase / spermidine---8-amino-7-oxononanoate transaminase: biA.
5. Dethiobiotin <=> Biotin. Dethiobiotin + Sulfur donor + 2 S-Adenosyl-L-methionine + 2 e- + 2 H+ <=> Biotin + 2 L-Methionine + 2 5'-Deoxyadenosine (R01078, EC 2.8.1.6). Catalysed by biotin synthase: ANIA_06643.

Sphingosine biosynthesis (module M00099, complete in this genome):
1. Palmitoyl-CoA <=> 3-Dehydrosphinganine. Palmitoyl-CoA + L-Serine <=> 3-Dehydrosphinganine + CoA + CO2 (R01281, EC 2.3.1.50). Catalysed by serine palmitoyltransferase: AN1102.2, AN3728.2, ANIA_01102, ANIA_03728, ANIA_10529.
2. 3-Dehydrosphinganine <=> Sphinganine. Sphinganine + NADP+ <=> 3-Dehydrosphinganine + NADPH + H+ (R02978, EC 1.1.1.102). Catalysed by 3-dehydrosphinganine reductase: ANIA_01165.
3. Sphinganine <=> Dihydroceramide. Acyl-CoA + Sphinganine <=> CoA + Dihydroceramide (R06517, EC 2.3.1.297). Catalysed by very-long-chain ceramide synthase: ANIA_02464, ANIA_04332.
4. Dihydroceramide <=> N-Acylsphingosine. Dihydroceramide + 2 Ferrocytochrome b5 + Oxygen + 2 H+ <=> N-Acylsphingosine + 2 Ferricytochrome b5 + 2 H2O (R06519, EC 1.14.19.17). Catalysed by sphingolipid 4-desaturase/C4-monooxygenase: ANIA_04405.
5. N-Acylsphingosine <=> Sphingosine. N-Acylsphingosine + H2O <=> Fatty acid + Sphingosine (R01494, EC 3.5.1.23). Catalysed by neutral ceramidase: ANIA_04245.

Galacturonate degradation, fungi, galacturonate => glycerol (module M00630, complete in this genome):
1. D-Galacturonate <=> L-Galactonate. L-Galactonate + NADP+ <=> D-Galacturonate + NADPH + H+ (R07676, EC 1.1.1.-). Catalysed by D-galacturonate reductase: ANIA_02858. Alternatively: L-Galactonate + NAD+ <=> D-Galacturonate + NADH + H+ (R10565, EC 1.1.1.-). Catalysed by D-galacturonate reductase: ANIA_02858.
2. L-Galactonate <=> 2-Dehydro-3-deoxy-L-galactonate. L-Galactonate <=> 2-Dehydro-3-deoxy-L-galactonate + H2O (R10532, EC 4.2.1.146). Catalysed by L-galactonate dehydratase: ANIA_06035.
